Cardiolipin Biosynthesis CL(18:2(9Z,12Z)/18:2(9Z,11Z)/18:2(9Z,11Z)/16:1(9Z)) (SMP0217586)

Organism: Homo sapiens
Category: Metabolite Pathway / Metabolic

Description
Cardiolipin (CL) is an important component of the inner mitochondrial membrane where it constitutes about 20% of the total lipid composition. It is essential for the optimal function of numerous enzymes that are involved in mitochondrial energy metabolism (Wikipedia). Cardiolipin biosynthesis occurs mainly in the mitochondria, but there also exists an alternative synthesis route for CDP-diacylglycerol that takes place in the endoplasmic reticulum. This second route may supplement this pathway. All membrane-localized enzymes are coloured dark green in the image. First, dihydroxyacetone phosphate (or glycerone phosphate) from glycolysis is used by the cytosolic enzyme glycerol-3-phosphate dehydrogenase [NAD(+)] to synthesize sn-glycerol 3-phosphate. Second, the mitochondrial outer membrane enzyme glycerol-3-phosphate acyltransferase esterifies an acyl-group to the sn-1 position of sn-glycerol 3-phosphate to form 1-acyl-sn-glycerol 3-phosphate (lysophosphatidic acid or LPA). Third, the enzyme 1-acyl-sn-glycerol-3-phosphate acyltransferase converts LPA into phosphatidic acid (PA or 1,2-diacyl-sn-glycerol 3-phosphate) by esterifying an acyl-group to the sn-2 position of the glycerol backbone. PA is then transferred to the inner mitochondrial membrane to continue cardiolipin synthesis. Fourth, magnesium-dependent phosphatidate cytidylyltransferase catalyzes the conversion of PA into CDP-diacylglycerol. Fifth, CDP-diacylglycerol--glycerol-3-phosphate 3-phosphatidyltransferase synthesizes phosphatidylglycerophosphate (PGP). Sixth, phosphatidylglycerophosphatase and protein-tyrosine phosphatase dephosphorylates PGP to form phosphatidylglycerol (PG). Last, cardiolipin synthase catalyzes the synthesis of cardiolipin by transferring a phosphatidyl group from a second CDP-diacylglycerol to PG. It requires a divalent metal cation cofactor.

References
PMID 16678169, PMID 21173190, PMID 22409430, PMID 16460752, PMID 24549054, PMID 7772607, PMID 14702039, PMID 17974005